871325.0 (lanl/friendlyNets): Terpenoid backbone biosynthesis
Organism: Bacteroides faecichinchillae
13 reactions and 8 genes.
The model file names no subsystems; reactions are grouped by the subsystem or pathway that their identifiers have in BiGG, VMH, KEGG or MetaCyc, so a group may be only a fragment of its pathway.

- 2-C-methyl-D-erythritol4-phosphate + NADP ⇌ NADPH + H+ + 1-deoxy-D-xylulose5-phosphate in the cytosol. 1-Deoxy-D-xylulose-5-phosphate isomeroreductase (EC 1.1.1.267), encoded by SHF05988.1.
- CTP + 2-C-methyl-D-erythritol4-phosphate → PPi + 4--cytidine5-diphospho-2-C-methyl-D-erythritol in the cytosol. CTP: 2-C-Methyl-D-erythritol 4-phosphate cytidylyltransferase (EC 2.7.7.60), encoded by SHF32708.1.
- 4--cytidine5-diphospho-2-C-methyl-D-erythritol + ATP → ADP + H+ + 2-phospho-4--cytidine5-diphospho-2-C-methyl-D-erythritol in the cytosol. ATP:4-(Cytidine 5'-diphospho)-2-C-methyl-D-erythritol 2-phosphotransferase (EC 2.7.1.148), encoded by SHE31528.1.
- 2-phospho-4--cytidine5-diphospho-2-C-methyl-D-erythritol ⇌ 2-C-methyl-D-erythritol2-4-cyclodiphosphate + CMP in the cytosol. 2-Phospho-4-(cytidine 5'-diphospho)-2-C-methyl-D-erythritol CMP-lyase (cyclizing) (EC 4.6.1.12), encoded by SHF33517.1.
- 2 H+ + 2-C-methyl-D-erythritol2-4-cyclodiphosphate + 2 Reducedferredoxin → H2O + 1-Hydroxy-2-methyl-2-butenyl 4-diphosphate + 2 Oxidizedferredoxin in the cytosol. (E)-4-hydroxy-3-methylbut-2-en-1-yl-diphosphate:oxidized ferredoxinoxidoreductase (hydrating) (EC 1.17.7.1), no gene assigned.
- 1-Hydroxy-2-methyl-2-butenyl 4-diphosphate + NADH + H+ → H2O + NAD + DMAPP in the cytosol. 1-hydroxy-2-methyl-2-(E)-butenyl 4-diphosphate reductase (dmpp) (EC 1.17.1.2), encoded by SHF04485.1.
- Isopentenyldiphosphate ⇌ DMAPP in the cytosol. Isopentenyl-diphosphate delta3-delta2-isomerase (EC 5.3.3.2), encoded by SHE60519.1 or SHE95005.1.
- Isopentenyldiphosphate + DMAPP → Geranyldiphosphate + PPi + H+ in the cytosol. Dimethylallyl-diphosphate:isopentenyl-diphosphate (EC 2.5.1.1), no gene assigned.
- Isopentenyldiphosphate + Geranyldiphosphate → PPi + H+ + Farnesyldiphosphate in the cytosol. Geranyl-diphosphate:isopentenyl-diphosphate geranyltrans-transferase (EC 2.5.1.10), no gene assigned.
- Isopentenyldiphosphate + Farnesyldiphosphate → Geranylgeranyl diphosphate + PPi + H+ in the cytosol. trans,trans-Farnesyl-diphosphate:isopentenyl-diphosphate farnesyltranstransferase (EC 2.5.1.29), encoded by SHF04588.1.
- 4 Isopentenyldiphosphate + Farnesyldiphosphate → 4 PPi + 4 H+ + all-trans-Heptaprenyl diphosphate in the cytosol. (2E,6E)-farnesyl-diphosphate:isopentenyl-diphosphate farnesyltranstransferase (adding 4 isopentenyl units) (EC 2.5.1.30), no gene assigned.
- NADPH + H+ + 1-Hydroxy-2-methyl-2-butenyl 4-diphosphate → H2O + NADP + Isopentenyldiphosphate in the cytosol. isopentenyl-diphosphate:NAD(P)+ oxidoreductase (EC 1.17.1.2), encoded by SHF04485.1.
- 7 Isopentenyldiphosphate + trans,trans,cis-Geranylgeranyl diphosphate → 7 PPi + 7 H+ + Bactoprenyl diphosphate in the cytosol. (2E,6E)-farnesyl-diphosphate:isopentenyl-diphosphate cistransferase (adding 8 isopentenyl units) (EC 2.5.1.31), no gene assigned.